Lysine biosynthesis in Taylorella asinigenitalis 14/45
Subsystem of Path2Models BMID000000142579, a genome-scale metabolic model of Taylorella asinigenitalis 14/45. It holds 12 reactions and 10 genes.
The model assigns no subsystems; reactions are grouped by the KEGG pathway of their KEGG reaction, so a group may be only a fragment of its pathway. Arrows are two-way because the pipeline did not curate directions.

1. ATP:L-aspartate 4-phosphotransferase, EC 2.7.2.4
   ATP + L-aspartate(1-) <-> 4-phosphonato-L-aspartic acid(2-) + ADP  (intracellular)
   Genes: KUM_0370

2. L-Aspartate-4-semialdehyde:NADP+ oxidoreductase (phosphorylating), EC 1.2.1.11
   H(+) + 4-phosphonato-L-aspartic acid(2-) + NADPH <-> L-aspartate 4-semialdehyde + NADP(+) + phosphate  (intracellular)
   Genes: KUM_0024

3. L-Homoserine:NAD+ oxidoreductase, EC 1.1.1.3
   H(+) + NADH(2-) + L-aspartate 4-semialdehyde <-> L-homoserine zwitterion + NAD(+)  (intracellular)
   Genes: KUM_0474

4. L-homoserine:NADP+ oxidoreductase, EC 1.1.1.3
   H(+) + L-aspartate 4-semialdehyde + NADPH <-> L-homoserine zwitterion + NADP(+)  (intracellular)
   Genes: KUM_0474

5. 2,3,4,5-Tetrahydrodipicolinate:NADP+ oxidoreductase, EC 1.3.1.26
   H(+) + NADPH + (S)-2,3-dihydrodipicolinate <-> (S)-2,3,4,5-tetrahydrodipicolinate(2-) + NADP(+)  (intracellular)
   Genes: KUM_0700

6. 2,3,4,5-Tetrahydrodipicolinate:NAD+ oxidoreductase, EC 1.3.1.26
   H(+) + NADH(2-) + (S)-2,3-dihydrodipicolinate <-> (S)-2,3,4,5-tetrahydrodipicolinate(2-) + NAD(+)  (intracellular)
   Genes: KUM_0700

7. Succinyl-CoA:2,3,4,5-tetrahydropyridine-2,6-dicarboxylate N-succinyltransferase, EC 2.3.1.117
   H2O + (S)-2,3,4,5-tetrahydrodipicolinate(2-) + succinyl-CoA(5-) <-> CoA + L-2-succinylamino-6-oxoheptanedioate(3-)  (intracellular)
   Genes: KUM_0032

8. L-aspartate-4-semialdehyde hydro-lyase [adding pyruvate and cyclizing; (2S,4S)-4-hydroxy-2,3,4,5-tetrahydrodipicolinate-forming], EC 4.3.3.-, 4.3.3.7
   pyruvate + L-aspartate 4-semialdehyde <-> H(+) + H2O + (4S)-4-hydroxy-2,3,4,5-tetrahydro-(2S)-dipicolinate  (intracellular)
   Genes: KUM_0327

9. N-Succinyl-LL-2,6-diaminoheptanedioate amidohydrolase, EC 3.5.1.18
   succinate(2-) + (2S,6S)-2,6-diaminopimelic acid dizwitterion <-> N-(3-carboxylatopropionyl)-LL-2,6-diaminopimelate(2-) + H2O  (intracellular)
   Genes: KUM_0031

10. LL-2,6-Diaminoheptanedioate 2-epimerase, EC 5.1.1.7
   (2S,6S)-2,6-diaminopimelic acid dizwitterion <-> meso-2,6-diaminopimelic acid dizwitterion  (intracellular)
   Genes: KUM_0744

11. meso-2,6-diaminoheptanedioate carboxy-lyase (L-lysine-forming), EC 4.1.1.20
   H(+) + meso-2,6-diaminopimelic acid dizwitterion <-> CO(2) + L-lysinium(1+)  (intracellular)
   Genes: KUM_0166

12. L-2-aminoadipate:2-oxoglutarate aminotransferase, EC 2.6.1.39
   2-oxoglutarate + L-2-aminoadipate <-> 2-oxoadipate(2-) + L-glutamate  (intracellular)
   Genes: KUM_0365

Genes: KUM_0370, KUM_0024, KUM_0474, KUM_0327, KUM_0700, KUM_0032, KUM_0031, KUM_0744, KUM_0166, KUM_0365